Pathway: Microbial metabolism in diverse environments - Mycoplasma haemofelis Langford 1
KEGG pathway mha01120
Organism: Mycoplasma haemofelis Langford 1 (Prokaryotes > Bacteria > Mycoplasmatota > Mycoplasma)
Genes are placed on KEGG's reference pathway by orthology. The organism may not use every step.
Only part of this genome's gene assignments is listed here.
Class: Pathway map

Formaldehyde assimilation, ribulose monophosphate pathway (module M00345, partly present)
(1) D-Ribulose 5-phosphate + Formaldehyde <=> D-arabino-Hex-3-ulose 6-phosphate. Reaction R05338.
(2) D-arabino-Hex-3-ulose 6-phosphate <=> D-Fructose 6-phosphate. Reaction R05339.
(3) D-Fructose 6-phosphate <=> D-Fructose 1,6-bisphosphate. ATP + D-Fructose 6-phosphate <=> ADP + D-Fructose 1,6-bisphosphate (R00756, EC 2.7.1.11). Catalysed by 6-phosphofructokinase 1: pfkA (HF1_14730).
(4) D-Fructose 1,6-bisphosphate <=> D-Glyceraldehyde 3-phosphate. D-Fructose 1,6-bisphosphate <=> Glycerone phosphate + D-Glyceraldehyde 3-phosphate (R01068, EC 4.1.2.13). Catalysed by fructose-bisphosphate aldolase, class II: fba (HF1_00450).

Further reactions
* 3-Phospho-D-glycerate <=> 3-Phospho-D-glyceroyl phosphate. ATP + 3-Phospho-D-glycerate <=> ADP + 3-Phospho-D-glyceroyl phosphate (R01512, EC 2.7.2.3). Catalysed by phosphoglycerate kinase: pgk (HF1_02380).
* 3-Phospho-D-glyceroyl phosphate <=> D-Glyceraldehyde 3-phosphate. D-Glyceraldehyde 3-phosphate + Orthophosphate + NAD+ <=> 3-Phospho-D-glyceroyl phosphate + NADH + H+ (R01061, EC 1.2.1.12). Catalysed by glyceraldehyde 3-phosphate dehydrogenase (phosphorylating): gapA (HF1_02370).
* D-Glyceraldehyde 3-phosphate <=> Glycerone phosphate (R01015, EC 5.3.1.1). Catalysed by triosephosphate isomerase (TIM): tpiA (HF1_15220).
* D-Erythrose 4-phosphate + Glycerone phosphate <=> Sedoheptulose 1,7-bisphosphate. Sedoheptulose 1,7-bisphosphate <=> Glycerone phosphate + D-Erythrose 4-phosphate (R01829, EC 4.1.2.13). Catalysed by fructose-bisphosphate aldolase, class II: fba.
* Glycine <=> L-Serine. 5,10-Methylenetetrahydrofolate + Glycine + H2O <=> Tetrahydrofolate + L-Serine (R00945, EC 2.1.2.1). Catalysed by glycine hydroxymethyltransferase: glyA (HF1_00920).
* 2-Phospho-D-glycerate <=> Phosphoenolpyruvate. 2-Phospho-D-glycerate <=> Phosphoenolpyruvate + H2O (R00658, EC 4.2.1.11). Catalysed by enolase 1/2/3: eno (HF1_14740).
* D-Fructose 6-phosphate <=> alpha-D-Glucose 6-phosphate. alpha-D-Glucose 6-phosphate <=> D-Fructose 6-phosphate (R13199, EC 5.3.1.9). Catalysed by glucose-6-phosphate isomerase: pgi (HF1_00100).
* alpha-D-Glucose 6-phosphate <=> beta-D-Glucose 6-phosphate (R02739, EC 5.3.1.9). Catalysed by glucose-6-phosphate isomerase: pgi.
* Pyruvate <=> Phosphoenolpyruvate. ATP + Pyruvate <=> ADP + Phosphoenolpyruvate (R00200, EC 2.7.1.40). Catalysed by pyruvate kinase: pykF (HF1_14720).
* L-Glutamate <=> L-Glutamyl-tRNA(Glu). tRNA(Glu) + L-Glutamate + ATP <=> L-Glutamyl-tRNA(Glu) + Diphosphate + AMP (R05578, EC 6.1.1.17). Catalysed by glutamyl-tRNA synthetase: gltX (HF1_00930).
* D-Glyceraldehyde 3-phosphate <=> 3-Phospho-D-glycerate. D-Glyceraldehyde 3-phosphate + NADP+ + H2O <=> 3-Phospho-D-glycerate + NADPH + H+ (R01058, EC 1.2.1.9). Catalysed by glyceraldehyde-3-phosphate dehydrogenase (NADP+): gapN (HF1_00330).
* D-Ribose 5-phosphate <=> 5-Phospho-alpha-D-ribose 1-diphosphate. ATP + D-Ribose 5-phosphate <=> AMP + 5-Phospho-alpha-D-ribose 1-diphosphate (R01049, EC 2.7.6.1). Catalysed by ribose-phosphate pyrophosphokinase: prs (HF1_00120).
* L-Serine <=> 5,10-Methylenetetrahydromethanopterin. L-Serine + 5,6,7,8-Tetrahydromethanopterin <=> 5,10-Methylenetetrahydromethanopterin + Glycine + H2O (R09099, EC 2.1.2.1). Catalysed by glycine hydroxymethyltransferase: glyA.
* 2-Phospho-D-glycerate <=> 3-Phospho-D-glycerate (R01518, EC 5.4.2.12). Catalysed by 2,3-bisphosphoglycerate-independent phosphoglycerate mutase: gpmI (HF1_15210).
* alpha-D-Glucose 6-phosphate <=> beta-D-Fructose 6-phosphate (R02740, EC 5.3.1.9). Catalysed by glucose-6-phosphate isomerase: pgi.
* D-Fructose 1-phosphate <=> Glycerone phosphate. D-Fructose 1-phosphate <=> Glycerone phosphate + D-Glyceraldehyde (R02568, EC 4.1.2.13). Catalysed by fructose-bisphosphate aldolase, class II: fba.
* (S)-Lactate <=> Pyruvate. (S)-Lactate + NAD+ <=> Pyruvate + NADH + H+ (R00703, EC 1.1.1.27). Catalysed by L-lactate dehydrogenase: ldh (HF1_00620).
